KBase model GCF_001050115.1: Pyruvate metabolism
Organism: Bacillus smithii
7 reactions and 7 genes.
The model file names no subsystems; reactions are grouped by the subsystem or pathway that their identifiers have in BiGG, VMH, KEGG or MetaCyc, so a group may be only a fragment of its pathway.

1. (S)-lactaldehyde:NAD+ oxidoreductase, EC 1.2.1.-, 1.2.1.21, 1.2.1.22
   H2O + NAD + L-Lactaldehyde ⇌ NADH + 2 H+ + L-Lactate  (cytosol)
   Genes: BSM4216_RS08960
   KEGG R01446

2. (S)-Lactate:ferricytochrome-c 2-oxidoreductase, EC 1.1.2.3
   2 Cytochrome c3+ + L-Lactate ⇌ Pyruvate + 2 H+ + 2 Cytochrome c2+  (cytosol)
   Genes: BSM4216_RS05320
   KEGG R00196

3. Acetyl phosphate phosphohydrolase, EC 3.6.1.7
   H2O + Acetylphosphate → Phosphate + Acetate + H+  (cytosol)
   Genes: BSM4216_RS08525
   KEGG R00317

4. (R)-S-Lactoylglutathione hydrolase, EC 3.1.2.6
   H2O + (R)-S-Lactoylglutathione → GSH + H+ + D-Lactate  (cytosol)
   Genes: BSM4216_RS10465
   KEGG R01736

5. acetyl-CoA:glyoxylate C-acetyltransferase (thioester-hydrolysing, carboxymethyl-forming), EC 2.3.3.9, 4.1.3.2
   H2O + Acetyl-CoA + Glyoxalate → CoA + H+ + L-Malate  (cytosol)
   Genes: aceB
   KEGG R00472

6. (S)-Malate:(acceptor) oxidoreductase, EC 1.1.5.4
   FAD + H+ + L-Malate ⇌ Oxaloacetate + FADH2  (cytosol)
   Genes: BSM4216_RS04890
   KEGG R01257

7. (S)-Malate:NADP+ oxidoreductase(oxaloacetate-decarboxylating), EC 1.1.1.40
   NADP + L-Malate → NADPH + CO2 + Pyruvate  (cytosol)
   Genes: ystJ
   KEGG R00216